A KEGG organism pathway
Organism: Corynebacterium diphtheriae HC02 (Prokaryotes > Bacteria > Actinomycetota > Corynebacterium)
Genes are placed on KEGG's reference pathway by orthology. The organism may not use every step.

Genes:
- trpE (CDHC02_2216): anthranilate synthase component I [K01657; EC 4.1.3.27]
- trpG (CDHC02_2217): anthranilate synthase component II [K01658; EC 4.1.3.27]
- aroG (CDHC02_1501): phospho-2-dehydro-3-deoxyheptonate aldolase [K01626; EC 2.5.1.54]
- fadD6 (CDHC02_0336): acyl-CoA synthetase [K01897; EC 6.2.1.3]
- fadD7 (CDHC02_0337): acyl-CoA synthetase [K01897; EC 6.2.1.3]
- fadD2 (CDHC02_1595): acyl-CoA synthetase [K01897; EC 6.2.1.3]
- glxR (CDHC02_0265): CRP/Fnr-family transcriptional regulator [K10914]
- ribD (CDHC02_1225): diaminohydroxyphosphoribosylaminopyrimidine deaminase / 5-amino-6-(5-phosphoribosylamino)uracil reductase [K11752; EC 3.5.4.26, 1.1.1.193]
- CDHC02_0863: putative peptide transport system secreted protein [K15580]
- dppC (CDHC02_0866): putative peptide transport system membrane protein [K15582]
- dppD3 (CDHC02_0867): putative peptide ABC transport system ATP-binding protein [K10823, K15583]
- CDHC02_0285: ABC-transport system solute-binding protein [K02035]
- CDHC02_1272: hypothetical protein [K02035]
- CDHC02_1610: ABC transporter solute-binding protein [K02035]
- CDHC02_2022: putative substrate-binding transport protein [K02035]
- ddpA (CDHC02_2048): ABC-type peptide transporter solute-binding protein [K02035]
- CDHC02_0286: ABC-transport system permease protein [K02033]
- CDHC02_0460: putative oligopeptide transport system integral membrane protein [K02033]
- CDHC02_1611: putative oligopeptide ABC transport system membrane protein [K02033]
- CDHC02_2021: putative binding-protein-dependent integral membrane transport protein [K02033]
- ddpB (CDHC02_2049): ABC-type peptide/nickel transporter permease protein [K02033]
- CDHC02_0459: putative oligopeptide ABC transport system membrane protein [K02031]
- CDHC02_1612: putative oligopeptide ABC transport system membrane protein [K02034]
- CDHC02_2020: putative binding-protein-dependent integral membrane transport protein [K02031]
- ddpC (CDHC02_2050): ABC-type peptide/nickel transporter permease protein [K02034]
- CDHC02_1613: ABC transporter ATP-binding protein [K02031]
- ddpD (CDHC02_2051): ABC-type peptide/nickel transporter ATP-binding protein [K02031]
- CDHC02_0458: putative oligopeptide transport system ATP-binding protein [K02032]
- CDHC02_2019: ABC transporter ATP-binding protein [K02032]
- CDHC02_2131: putative membrane protein [K03217]
- CDHC02_2242: putative inner membrane protein translocase component YidC [K03217]
- secE (CDHC02_0379): preprotein translocase subunit SecE [K03073]
- secG (CDHC02_1213): preprotein translocase subunit SecG [K03075]
- secY (CDHC02_0485): preprotein translocase subunit SecY [K03076]
- CDHC02_1275: hypothetical protein [K03210]
- secA1 (CDHC02_0643): preprotein translocase subunit SecA [K03070; EC 7.4.2.8]
- secA2 (CDHC02_1112): preprotein translocase subunit SecA [K03070; EC 7.4.2.8]
- ftsY (CDHC02_1424): cell division protein FtsY [K03110]
- srp (CDHC02_1420): signal recognition particle protein [K03106; EC 3.6.5.4]
- CDHC02_0096: ABC transporter ATP-binding protein [K20490]
- CDHC02_0095: putative membrane protein [K20491]

The pathway described above: Quorum sensing - Corynebacterium diphtheriae HC02
KEGG pathway cde02024
Class: Cellular Processes > Cellular community - prokaryotes

Quorum sensing (QS) is a regulatory system that allows bacteria to share information about cell density and adjust gene expression accordingly. All QS bacteria produce and release chemical signal molecules called autoinducers (AIs) that increase in concentration as a function of cell density. The most commonly studied AIs belong to one of the following three categories: acylated homoserine lactones, also referred to as AI-1, used by Gram-negative bacteria; peptide signals, used by Gram-positive bacteria; and AI-2, used by both Gram-negative and Gram-positive bacteria. QS can be divided into at least 4 steps: production of AIs by the bacterial cell; release of AIs, either actively or passively, into the surrounding environment; recognition of AIs by specific receptors; and leading to changes in gene regulation once they exceed a threshold concentration. The processes controlled by QS include virulence, competence, conjugation, antibiotic production, motility, sporulation, and biofilm formation.
